A KEGG organism pathway
Organism: Escherichia sp. F1 (Prokaryotes > Bacteria > Enterobacteria > Escherichia)
The steps and any description are KEGG's general ones. This genome's genes are matched to them by orthology.
Only part of this genome's gene assignments is listed here.

## Reactions
Benzoyl phosphate => Benzoate. Benzoyl phosphate + H2O <=> Benzoate + Orthophosphate (R01421, EC 3.6.1.7). Catalysed by acylphosphatase: yccX (ACK8NJ_15065).
Phenol => 4-Hydroxybenzoate. 4-Hydroxybenzoate <=> Phenol + CO2 (R01238, EC 4.1.1.61). Catalysed by flavin prenyltransferase: ubiX (ACK8NJ_07470).

The pathway described above: Aminobenzoate degradation - Escherichia sp. F1
KEGG pathway esf00627
Class: Metabolism > Xenobiotics biodegradation and metabolism
